SRR9275038.asm1 (Gibbons-Lab/2021_microbiome_course_data): Galactose metabolism
Organism: an organism or community that the file does not name
3 reactions and 2 genes.
The model file names no subsystems; reactions are grouped by the subsystem or pathway that their identifiers have in BiGG, VMH, KEGG or MetaCyc, so a group may be only a fragment of its pathway.

- D-Galactose 6-phosphate <-> D-Tagatose 6-phosphate in the cytosol. Galactose-6-phosphate isomerase, no gene assigned. MetaNetX MNXR99928.
- Alpha-D-Galactose 1-phosphate + H+ + UTP <-> Diphosphate + UDPgalactose in the cytosol. Galactose 1 phosphate uridylyltransferase (EC 2.7.7.10, 2.7.7.64), encoded by k141_31_45. Rhea 14209, 14210; KEGG R00502; MetaNetX MNXR100014.
- H2O + Raffinose -> D-Galactose + Sucrose in the cytosol. Raffinose galactohydrolase (EC 3.2.1.22), encoded by k141_45_9. KEGG R01103, R06070; MetaNetX MNXR103419.

Genes: k141_31_45, k141_45_9